AGORA2 Escherichia coli EC1849: Primary amine metabolism
Organism: Escherichia coli EC1849
3 reactions and 4 genes.

- p-Hydroxyphenylethanolamine ⇌ (4-hydroxyphenyl)acetaldehyde + Ammonium in the cytosol. Octopamine hydro-lyase (deaminating), encoded by WP_000174589.1 or BD85_RS11350.
- FAD + H2O + trimethylamine → FADH2 + H+ + Trimethylamine N-oxide in the cytosol. NADH:trimethylamine-N-oxide oxidoreductase, irreversible, encoded by BD85_RS14020 or BD85_RS19420.
- 2 H+ + NADH + Trimethylamine N-oxide → H2O + NAD+ + trimethylamine in the cytosol. NADH:trimethylamine-N-oxide oxidorductase, irreversible, encoded by BD85_RS14020 or BD85_RS19420.